One subsystem of Enterobacter-Hormaechei (paromita98/RECONSTRUCTION-OF-GENOME-SCALE-METABOLIC-MODEL), a genome-scale metabolic model of Enterobacter hormaechei: 3 reactions and 1 gene.

1. L-phenylalanine ammonia-lyase (trans-cinnamate-forming), EC 4.3.1.23, 4.3.1.25
   L-Phenylalanine → NH3 + (E)-Cinnamate  (cytosol)

2. L-tyrosine ammonia-lyase (trans-p-hydroxycinnamate-forming), EC 4.3.1.23, 4.3.1.25
   L-Tyrosine → NH3 + 4-Coumarate  (cytosol)
   Genes: NZ_CP035385_1_1369679_1371190

3. Ferulate:CoA ligase (AMP-forming), EC 6.2.1.34
   ATP + CoA + Ferulate → PPi + H+ + AMP + Feruloyl-CoA  (cytosol)

Subsystem: naringenin biosynthesis (engineered)